A KEGG organism pathway
Organism: Francisella tularensis subsp. holarctica FTNF002-00 (Prokaryotes > Bacteria > other Gammaproteobacteria > Francisella)
Projected from a reference pathway through KEGG orthologs, so not all of it need apply to this organism.

Reactions
* L-Methionine => S-Adenosyl-L-methionine. Orthophosphate + Diphosphate + S-Adenosyl-L-methionine <=> ATP + L-Methionine + H2O (R00177, EC 2.5.1.6). Catalysed by S-adenosylmethionine synthetase: metK (FTA_1842).
* S-Adenosyl-L-methionine => S-Adenosylmethioninamine. S-Adenosyl-L-methionine + H+ <=> S-Adenosylmethioninamine + CO2 (R00178, EC 4.1.1.50). Catalysed by S-adenosylmethionine decarboxylase: FTA_0524.
* S-Adenosylmethioninamine => 5'-Methylthioadenosine. S-Adenosylmethioninamine + Putrescine <=> 5'-Methylthioadenosine + Spermidine (R01920, EC 2.5.1.16). Catalysed by spermidine synthase: speE (FTA_0525).
* 5'-Methylthioadenosine => 5-Methylthio-D-ribose. 5'-Methylthioadenosine + H2O <=> Adenine + 5-Methylthio-D-ribose (R01401, EC 3.2.2.9). Catalysed by adenosylhomocysteine/aminodeoxyfutalosine nucleosidase: mtnN (FTA_0491).
* 5'-Methylthioadenosine => S-Methyl-5-thio-D-ribose 1-phosphate. 5'-Methylthioadenosine + Orthophosphate <=> Adenine + S-Methyl-5-thio-D-ribose 1-phosphate (R01402, EC 2.4.2.28). Catalysed by purine-nucleoside/S-methyl-5'-thioadenosine phosphorylase / adenosine deaminase: FTA_0927.
* L-Aspartate => 4-Phospho-L-aspartate. ATP + L-Aspartate <=> ADP + 4-Phospho-L-aspartate (R00480, EC 2.7.2.4). Catalysed by bifunctional aspartokinase / homoserine dehydrogenase 1: FTA_0521.
* 4-Phospho-L-aspartate => L-Aspartate 4-semialdehyde. L-Aspartate 4-semialdehyde + Orthophosphate + NADP+ <=> 4-Phospho-L-aspartate + NADPH + H+ (R02291, EC 1.2.1.11). Catalysed by aspartate-semialdehyde dehydrogenase: asd (FTA_0520).
* L-Aspartate 4-semialdehyde <=> L-Homoserine. L-Homoserine + NAD+ <=> L-Aspartate 4-semialdehyde + NADH + H+ (R01773, EC 1.1.1.3). Catalysed by bifunctional aspartokinase / homoserine dehydrogenase 1: FTA_0521.
* L-Aspartate 4-semialdehyde <=> L-Homoserine. L-Homoserine + NADP+ <=> L-Aspartate 4-semialdehyde + NADPH + H+ (R01775, EC 1.1.1.3). Catalysed by bifunctional aspartokinase / homoserine dehydrogenase 1: FTA_0521.
* S-Adenosyl-L-homocysteine => S-Ribosyl-L-homocysteine. S-Adenosyl-L-homocysteine + H2O <=> S-Ribosyl-L-homocysteine + Adenine (R00194, EC 3.2.2.9). Catalysed by adenosylhomocysteine/aminodeoxyfutalosine nucleosidase: mtnN.
* 2-Oxobutanoate <=> (S)-2-Aminobutanoate. (S)-2-Aminobutanoate + 2-Oxoglutarate <=> 2-Oxobutanoate + L-Glutamate (R10991, EC 2.6.1.42). Catalysed by branched-chain amino acid aminotransferase: ilvE (FTA_0142).
* (S)-2-Aminobutanoate => gamma-L-Glutamyl-L-2-aminobutyrate. ATP + L-Glutamate + (S)-2-Aminobutanoate <=> ADP + Orthophosphate + gamma-L-Glutamyl-L-2-aminobutyrate (R10993, EC 6.3.2.2). Catalysed by glutamate---cysteine ligase: gshA (FTA_1379).
* gamma-L-Glutamyl-L-2-aminobutyrate => Ophthalmate. ATP + gamma-L-Glutamyl-L-2-aminobutyrate + Glycine <=> ADP + Orthophosphate + Ophthalmate (R10994, EC 6.3.2.3). Catalysed by glutathione synthase: gshB (FTA_1357).
* 3-Sulfino-L-alanine <=> L-Alanine + Sulfur dioxide (R00863, EC 4.1.1.12). Catalysed by aspartate 4-decarboxylase: FTA_0339.
* 3-Sulfino-L-alanine => 3-Sulfinylpyruvate. 3-Sulfino-L-alanine + 2-Oxoglutarate <=> 3-Sulfinylpyruvate + L-Glutamate (R02619, EC 2.6.1.1). Catalysed by aspartate aminotransferase: FTA_0834, FTA_0410.
* Mercaptopyruvate => Pyruvate. Mercaptopyruvate + Thioredoxin <=> Hydrogen sulfide + Pyruvate + Thioredoxin disulfide (R03105, EC 2.8.1.2). Catalysed by thiosulfate/3-mercaptopyruvate sulfurtransferase: FTA_0012.
* L-Cysteine <=> Mercaptopyruvate. L-Cysteine + 2-Oxoglutarate <=> Mercaptopyruvate + Glutamate (R00896, EC 2.6.1.1). Catalysed by aspartate aminotransferase: FTA_0834, FTA_0410.
* L-Cysteate <=> 3-Sulfopyruvate. L-Cysteate + 2-Oxoglutarate <=> 3-Sulfopyruvate + L-Glutamate (R02433, EC 2.6.1.1). Catalysed by aspartate aminotransferase: FTA_0834, FTA_0410.
* L-Serine => Dehydroalanine. L-Serine <=> Dehydroalanine + H2O (R00590, EC 4.3.1.17). Catalysed by L-serine dehydratase: FTA_1409.
* O-Phospho-L-serine <=> 3-Phosphonooxypyruvate. O-Phospho-L-serine + 2-Oxoglutarate <=> 3-Phosphonooxypyruvate + L-Glutamate (R04173, EC 2.6.1.52). Catalysed by phosphoserine aminotransferase: serC (FTA_1073).
* 3-Phosphonooxypyruvate <=> 3-Phospho-D-glycerate. 3-Phospho-D-glycerate + NAD+ <=> 3-Phosphonooxypyruvate + NADH + H+ (R01513, EC 1.1.1.95). Catalysed by D-3-phosphoglycerate dehydrogenase / 2-oxoglutarate reductase: FTA_0754.
* 1-Aminocyclopropane-1-carboxylate => 2-Oxobutanoate. 1-Aminocyclopropane-1-carboxylate + H2O <=> 2-Oxobutanoate + Ammonia (R00997, EC 3.5.99.7). Catalysed by 1-aminocyclopropane-1-carboxylate deaminase: FTA_0910.
* (2R)-3-Sulfolactate <=> 3-Sulfopyruvate. (2R)-3-Sulfolactate + NAD+ <=> 3-Sulfopyruvate + NADH + H+ (R07136, EC 1.1.1.37). Catalysed by malate dehydrogenase: mdh (FTA_1040).

The pathway described above: Cysteine and methionine metabolism - Francisella tularensis subsp. holarctica FTNF002-00
KEGG pathway fta00270
Class: Metabolism > Amino acid metabolism

Cysteine and methionine are sulfur-containing amino acids. Cysteine is synthesized from serine through different pathways in different organism groups. In bacteria and plants, cysteine is converted from serine (via acetylserine) by transfer of hydrogen sulfide. In animals, methionine-derived homocysteine is used as sulfur source and its condensation product with serine (cystathionine) is converted to cysteine. Cysteine is metabolized to pyruvate in multiple routes. Methionine is an essential amino acid, which animals cannot synthesize. In bacteria and plants, methionine is synthesized from aspartate. S-Adenosylmethionine (SAM), synthesized from methionine and ATP, is a methyl group donor in many important transfer reactions including DNA methylation for regulation of gene expression. SAM may also be used to regenerate methionine in the methionine salvage pathway.
